One subsystem of 2862_or_mb1_mdr_rdr_dp_mb2_lib_bz_fix (JorgeAEP/JorgeEspejel_MasterThesis), a genome-scale metabolic model of an organism or community that the file does not name: 7 reactions and 13 genes.
The model file names no subsystems; reactions are grouped by the subsystem or pathway that their identifiers have in BiGG, VMH, KEGG or MetaCyc, so a group may be only a fragment of its pathway.

reaction | equation | compartment | EC | gene rule | PMID
Aminoacetone:oxygen oxidoreductase(deaminating)(flavin-containing) | Aminoacetone + H2O + O2 -> Hydrogen peroxide + Methylglyoxal + Ammonium | cytosol | 1.4.3.21, 1.4.3.4, 1.4.3.6 | - | -
Aldose reductase (methylglyoxal) | H+ + Methylglyoxal + NADPH -> Acetol cytosol + NADP+ | cytosol | 1.1.1.- | KJDHPH_00124 or KJDHPH_00298 or KJDHPH_01307 or KJDHPH_01956 or KJDHPH_03407 or KJDHPH_04784 or KJDHPH_04817 | -
Glyoxalase III | H2O + Methylglyoxal -> H+ + D-Lactate | cytosol | 4.2.1.130 | KJDHPH_05437 | -
L-Lactaldehyde:NADP+ 1-oxidoreductase | H+ + Methylglyoxal + NADPH -> L-Lactaldehyde + NADP+ | cytosol | 1.1.1.283, 1.2.1.49 | KJDHPH_01287 | -
Hydroxyacylglutathione hydrolase | H2O + (R)-S-Lactoylglutathione -> Reduced glutathione + H+ + D-Lactate | cytosol | 3.1.2.6 | KJDHPH_03664 or KJDHPH_04493 | -
Lacaldehyde reductase (R-propane-1,2-diol forming) | H+ + D-Lactaldehyde + NADH <-> (R)-Propane-1,2-diol + NAD+ | cytosol | 1.1.1.77 | - | -
Methylglyoxal synthase | Dihydroxyacetone phosphate -> Methylglyoxal + Phosphate | cytosol | 4.2.3.3 | KJDHPH_00954 or KJDHPH_05378 (can also be spontaneous) | -

Genes: KJDHPH_00124, KJDHPH_00298, KJDHPH_01307, KJDHPH_01956, KJDHPH_03407, KJDHPH_04784, KJDHPH_04817, KJDHPH_03664, KJDHPH_04493, KJDHPH_05437, KJDHPH_01287, KJDHPH_00954, KJDHPH_05378

Subsystem: Methylglyoxal Metabolism